pyruvate fermentation to isobutanol (engineered) in Treponema bryantii NK4A124
Subsystem of Treponema_bryantii_NK4A124_[TrebryNK4A124_FD]-draft (thh32/MiMiC2), a genome-scale metabolic model of Treponema bryantii NK4A124. It holds 4 reactions and 1 gene.

1. 2,3-Dihydroxy-3-methylbutanoate hydro-lyase (rxn00898_c0), EC 4.2.1.9
   2,3-Dihydroxy-isovalerate -> H2O + 3-Methyl-2-oxobutanoate  (cytosol)
   Genes: scaffold00002_117372_119057
   KEGG R01209; MetaNetX MNXR106867

2. (R)-2,3-Dihydroxy-3-methylpentanoate hydro-lyase (rxn03437_c0), EC 4.2.1.9
   2,3-Dihydroxy-3-methylvalerate -> H2O + 3MOP  (cytosol)
   Genes: scaffold00002_117372_119057

3. dihydroxy-acid dehydratase (2,3-dihydroxy-3-methylpentanoate) (rxn09889_c0), EC 4.2.1.9
   2,3-Dihydroxy-3-methylvalerate -> H2O + (R)-2-Oxo-3-methylpentanoate  (cytosol)
   Genes: scaffold00002_117372_119057

4. (R)-2,3-Dihydroxy-3-methylbutanoate hydro-lyase (rxn15467_c0), EC 4.2.1.9
   (2R)-2,3-dihydroxy-3-methylbutanoate -> H2O + 3-Methyl-2-oxobutanoate  (cytosol)
   Genes: scaffold00002_117372_119057